Cardiolipin Biosynthesis CL(11:0/15:0/18:0/i-19:0) (PW186082)

Organism: Homo sapiens
Category: Metabolic

Summary:
Cardiolipin (CL) is an important component of the inner mitochondrial membrane where it constitutes about 20% of the total lipid composition. It is essential for the optimal function of numerous enzymes that are involved in mitochondrial energy metabolism (Wikipedia). Cardiolipin biosynthesis occurs mainly in the mitochondria, but there also exists an alternative synthesis route for CDP-diacylglycerol that takes place in the endoplasmic reticulum. This second route may supplement this pathway. All membrane-localized enzymes are coloured dark green in the image. First, dihydroxyacetone phosphate (or glycerone phosphate) from glycolysis is used by the cytosolic enzyme glycerol-3-phosphate dehydrogenase [NAD(+)] to synthesize sn-glycerol 3-phosphate. Second, the mitochondrial outer membrane enzyme glycerol-3-phosphate acyltransferase esterifies an acyl-group to the sn-1 position of sn-glycerol 3-phosphate to form 1-acyl-sn-glycerol 3-phosphate (lysophosphatidic acid or LPA). Third, the enzyme 1-acyl-sn-glycerol-3-phosphate acyltransferase converts LPA into phosphatidic acid (PA or 1,2-diacyl-sn-glycerol 3-phosphate) by esterifying an acyl-group to the sn-2 position of the glycerol backbone. PA is then transferred to the inner mitochondrial membrane to continue cardiolipin synthesis. Fourth, magnesium-dependent phosphatidate cytidylyltransferase catalyzes the conversion of PA into CDP-diacylglycerol. Fifth, CDP-diacylglycerol--glycerol-3-phosphate 3-phosphatidyltransferase synthesizes phosphatidylglycerophosphate (PGP). Sixth, phosphatidylglycerophosphatase and protein-tyrosine phosphatase dephosphorylates PGP to form phosphatidylglycerol (PG). Last, cardiolipin synthase catalyzes the synthesis of cardiolipin by transferring a phosphatidyl group from a second CDP-diacylglycerol to PG. It requires a divalent metal cation cofactor.

References:
PMID 16678169, PMID 21173190, PMID 22409430, PMID 18238778, PMID 16460752